Cardiolipin Biosynthesis CL(8:0/14:0/i-15:0/a-21:0) (SMP0674668)

Organism: Rattus norvegicus
Category: Metabolite Pathway / Metabolic
Propagated by homology from SMP0230405

Description
Cardiolipin (CL) is an important component of the inner mitochondrial membrane where it constitutes about 20% of the total lipid composition. It is essential for the optimal function of numerous enzymes that are involved in mitochondrial energy metabolism (Wikipedia). Cardiolipin biosynthesis occurs mainly in the mitochondria, but there also exists an alternative synthesis route for CDP-diacylglycerol that takes place in the endoplasmic reticulum. This second route may supplement this pathway. All membrane-localized enzymes are coloured dark green in the image. First, dihydroxyacetone phosphate (or glycerone phosphate) from glycolysis is used by the cytosolic enzyme glycerol-3-phosphate dehydrogenase [NAD(+)] to synthesize sn-glycerol 3-phosphate. Second, the mitochondrial outer membrane enzyme glycerol-3-phosphate acyltransferase esterifies an acyl-group to the sn-1 position of sn-glycerol 3-phosphate to form 1-acyl-sn-glycerol 3-phosphate (lysophosphatidic acid or LPA). Third, the enzyme 1-acyl-sn-glycerol-3-phosphate acyltransferase converts LPA into phosphatidic acid (PA or 1,2-diacyl-sn-glycerol 3-phosphate) by esterifying an acyl-group to the sn-2 position of the glycerol backbone. PA is then transferred to the inner mitochondrial membrane to continue cardiolipin synthesis. Fourth, magnesium-dependent phosphatidate cytidylyltransferase catalyzes the conversion of PA into CDP-diacylglycerol. Fifth, CDP-diacylglycerol--glycerol-3-phosphate 3-phosphatidyltransferase synthesizes phosphatidylglycerophosphate (PGP). Sixth, phosphatidylglycerophosphatase and protein-tyrosine phosphatase dephosphorylates PGP to form phosphatidylglycerol (PG). Last, cardiolipin synthase catalyzes the synthesis of cardiolipin by transferring a phosphatidyl group from a second CDP-diacylglycerol to PG. It requires a divalent metal cation cofactor.

References
PMID 15057822, PMID 22673903, PMID 15489334, PMID 15632090